Pathway: Biosynthesis of amino acids - Streptomyces camelliae
KEGG pathway scaj01230
Organism: Streptomyces camelliae (Prokaryotes > Bacteria > Actinomycetota > Streptomyces)
The steps and any description are KEGG's general ones. This genome's genes are matched to them by orthology.
Class: Pathway map

This map presents a modular architecture of the biosynthesis pathways of twenty amino acids, which may be viewed as consisting of the core part and its extensions. The core part is the KEGG module for conversion of three-carbon compounds from glyceraldehyde-3P to pyruvate, together with the pathways around serine and glycine. This KEGG module is the most conserved one in the KEGG MODULE database and is found in almost all the completely sequenced genomes. The extensions are the pathways containing the reaction modules RM001, RM033, RM032, and RM002 for biosynthesis of branched-chain amino acids (left) and basic amino acids (bottom), and the pathways for biosynthesis of histidine and aromatic amino acids (top right). It is interesting to note that the so-called essential amino acids that cannot be synthesized in human and other organisms generally appear in these extensions. Furthermore, the bottom extension of basic amino acids appears to be most divergent containing multiple pathways for lysine biosynthesis and multiple gene sets for arginine biosynthesis.

## Valine/isoleucine biosynthesis, pyruvate => valine / 2-oxobutanoate => isoleucine (module M00019, complete in this genome)
Step 1: Pyruvate => (S)-2-Acetolactate. (S)-2-Acetolactate + CO2 <=> 2 Pyruvate (R00226, EC 2.2.1.6). Catalysed by acetolactate synthase I/II/III large subunit: O1G22_13055, O1G22_26890; acetolactate synthase I/III small subunit: ilvN (O1G22_13050).
Step 2: (S)-2-Acetolactate <=> 3-Hydroxy-3-methyl-2-oxobutanoic acid (R05071, EC 1.1.1.86). Catalysed by ketol-acid reductoisomerase: ilvC (O1G22_13045).
Step 3: 3-Hydroxy-3-methyl-2-oxobutanoic acid => (R)-2,3-Dihydroxy-3-methylbutanoate. (R)-2,3-Dihydroxy-3-methylbutanoate + NADP+ <=> 3-Hydroxy-3-methyl-2-oxobutanoic acid + NADPH + H+ (R04440, EC 1.1.1.86). Catalysed by ketol-acid reductoisomerase: ilvC.
- Alternative to steps 2-3: (S)-2-Acetolactate => (R)-2,3-Dihydroxy-3-methylbutanoate. (R)-2,3-Dihydroxy-3-methylbutanoate + NADP+ <=> (S)-2-Acetolactate + NADPH + H+ (R04439, EC 1.1.1.86). Catalysed by ketol-acid reductoisomerase: ilvC.
Step 4: (R)-2,3-Dihydroxy-3-methylbutanoate => 3-Methyl-2-oxobutanoic acid. (R)-2,3-Dihydroxy-3-methylbutanoate <=> 3-Methyl-2-oxobutanoic acid + H2O (R04441, EC 4.2.1.9). Catalysed by dihydroxy-acid dehydratase: ilvD (O1G22_18375).
Step 5: 3-Methyl-2-oxobutanoic acid <=> L-Valine. L-Valine + 2-Oxoglutarate <=> 3-Methyl-2-oxobutanoic acid + L-Glutamate (R01214, EC 2.6.1.42). Catalysed by branched-chain amino acid aminotransferase: O1G22_12970, O1G22_34030.
Step 6: New starting compound: 2-Oxobutanoate => (S)-2-Aceto-2-hydroxybutanoate. Pyruvate + 2-Oxobutanoate <=> (S)-2-Aceto-2-hydroxybutanoate + CO2 (R08648, EC 2.2.1.6). Catalysed by acetolactate synthase I/II/III large subunit: O1G22_13055, O1G22_26890; acetolactate synthase I/III small subunit: ilvN.
Step 7: (S)-2-Aceto-2-hydroxybutanoate <=> (R)-3-Hydroxy-3-methyl-2-oxopentanoate (R05069, EC 1.1.1.86). Catalysed by ketol-acid reductoisomerase: ilvC.
Step 8: (R)-3-Hydroxy-3-methyl-2-oxopentanoate => (R)-2,3-Dihydroxy-3-methylpentanoate. (R)-2,3-Dihydroxy-3-methylpentanoate + NADP+ <=> (R)-3-Hydroxy-3-methyl-2-oxopentanoate + NADPH + H+ (R05068, EC 1.1.1.86). Catalysed by ketol-acid reductoisomerase: ilvC.
Step 9: (R)-2,3-Dihydroxy-3-methylpentanoate => (S)-3-Methyl-2-oxopentanoic acid. (R)-2,3-Dihydroxy-3-methylpentanoate <=> (S)-3-Methyl-2-oxopentanoic acid + H2O (R05070, EC 4.2.1.9). Catalysed by dihydroxy-acid dehydratase: ilvD.
Step 10: (S)-3-Methyl-2-oxopentanoic acid <=> L-Isoleucine. L-Isoleucine + 2-Oxoglutarate <=> (S)-3-Methyl-2-oxopentanoic acid + L-Glutamate (R02199, EC 2.6.1.42). Catalysed by branched-chain amino acid aminotransferase: O1G22_12970, O1G22_34030.

## Lysine biosynthesis, succinyl-DAP pathway, aspartate => lysine (module M00016, complete in this genome)
Step 1: L-Aspartate => 4-Phospho-L-aspartate. ATP + L-Aspartate <=> ADP + 4-Phospho-L-aspartate (R00480, EC 2.7.2.4). Catalysed by aspartate kinase: O1G22_19310.
Step 2: 4-Phospho-L-aspartate => L-Aspartate 4-semialdehyde. L-Aspartate 4-semialdehyde + Orthophosphate + NADP+ <=> 4-Phospho-L-aspartate + NADPH + H+ (R02291, EC 1.2.1.11). Catalysed by aspartate-semialdehyde dehydrogenase: O1G22_19305, O1G22_27740.
Step 3: L-Aspartate 4-semialdehyde => (2S,4S)-4-Hydroxy-2,3,4,5-tetrahydrodipicolinate. L-Aspartate 4-semialdehyde + Pyruvate <=> (2S,4S)-4-Hydroxy-2,3,4,5-tetrahydrodipicolinate + H2O (R10147, EC 4.3.3.7). Catalysed by 4-hydroxy-tetrahydrodipicolinate synthase: dapA (O1G22_11770), O1G22_28460, dapA (O1G22_31925), O1G22_32045.
Step 4: (2S,4S)-4-Hydroxy-2,3,4,5-tetrahydrodipicolinate => 2,3,4,5-Tetrahydrodipicolinate. 2,3,4,5-Tetrahydrodipicolinate + NAD+ + H2O <=> (2S,4S)-4-Hydroxy-2,3,4,5-tetrahydrodipicolinate + NADH + H+ (R04198, EC 1.17.1.8). Catalysed by 4-hydroxy-tetrahydrodipicolinate reductase: dapB (O1G22_11795). Alternatively: 2,3,4,5-Tetrahydrodipicolinate + NADP+ + H2O <=> (2S,4S)-4-Hydroxy-2,3,4,5-tetrahydrodipicolinate + NADPH + H+ (R04199, EC 1.17.1.8). Catalysed by 4-hydroxy-tetrahydrodipicolinate reductase: dapB.
Step 5: 2,3,4,5-Tetrahydrodipicolinate => N-Succinyl-2-L-amino-6-oxoheptanedioate. Succinyl-CoA + 2,3,4,5-Tetrahydrodipicolinate + H2O <=> CoA + N-Succinyl-2-L-amino-6-oxoheptanedioate (R04365, EC 2.3.1.117). Catalysed by 2,3,4,5-tetrahydropyridine-2,6-dicarboxylate N-succinyltransferase: dapD (O1G22_31915).
Step 6: N-Succinyl-2-L-amino-6-oxoheptanedioate => N-Succinyl-LL-2,6-diaminoheptanedioate. N-Succinyl-LL-2,6-diaminoheptanedioate + 2-Oxoglutarate <=> N-Succinyl-2-L-amino-6-oxoheptanedioate + L-Glutamate (R04475, EC 2.6.1.17). Catalysed by acetylornithine/N-succinyldiaminopimelate aminotransferase: O1G22_33810; N-succinyldiaminopimelate aminotransferase: O1G22_19545.
Step 7: N-Succinyl-LL-2,6-diaminoheptanedioate => LL-2,6-Diaminoheptanedioate. N-Succinyl-LL-2,6-diaminoheptanedioate + H2O <=> Succinate + LL-2,6-Diaminoheptanedioate (R02734, EC 3.5.1.18). Catalysed by succinyl-diaminopimelate desuccinylase: dapE (O1G22_14975), dapE (O1G22_26005).
Step 8: LL-2,6-Diaminoheptanedioate <=> meso-2,6-Diaminoheptanedioate (R02735, EC 5.1.1.7). Catalysed by diaminopimelate epimerase: dapF (O1G22_11385).
Step 9: meso-2,6-Diaminoheptanedioate => L-Lysine. meso-2,6-Diaminoheptanedioate <=> L-Lysine + CO2 (R00451, EC 4.1.1.20). Catalysed by diaminopimelate decarboxylase: lysA (O1G22_13990), O1G22_25120.

## Methionine biosynthesis, aspartate => homoserine => methionine (module M00017, complete in this genome)
Step 1: L-Aspartate => 4-Phospho-L-aspartate. Reaction R00480 (O1G22_19310), as in step 1 of module M00016.
Step 2: 4-Phospho-L-aspartate => L-Aspartate 4-semialdehyde. Reaction R02291 (O1G22_19305, O1G22_27740), as in step 2 of module M00016.
Step 3: L-Aspartate 4-semialdehyde => L-Homoserine. L-Homoserine + NAD+ <=> L-Aspartate 4-semialdehyde + NADH + H+ (R01773, EC 1.1.1.3). Catalysed by homoserine dehydrogenase: O1G22_13985. Alternatively: L-Homoserine + NADP+ <=> L-Aspartate 4-semialdehyde + NADPH + H+ (R01775, EC 1.1.1.3). Catalysed by homoserine dehydrogenase: O1G22_13985.
Step 4: L-Homoserine => O-Succinyl-L-homoserine. Succinyl-CoA + L-Homoserine <=> CoA + O-Succinyl-L-homoserine (R01777, EC 2.3.1.46). Catalysed by homoserine O-acetyltransferase/O-succinyltransferase: O1G22_06380.
Step 5: O-Succinyl-L-homoserine => L-Cystathionine. O-Succinyl-L-homoserine + L-Cysteine <=> L-Cystathionine + Succinate (R03260, EC 2.5.1.48). Catalysed by cystathionine gamma-synthase: O1G22_15735.
Step 6: From the product of step 3: L-Homoserine => O-Phospho-L-homoserine. ATP + L-Homoserine <=> ADP + O-Phospho-L-homoserine (R01771, EC 2.7.1.39). Catalysed by homoserine kinase: thrB (O1G22_13975).
Step 7: O-Phospho-L-homoserine => L-Cystathionine. Reaction R13363. No gene is listed for this step.
Step 8: L-Cystathionine => L-Homocysteine. L-Cystathionine + H2O <=> L-Homocysteine + Ammonia + Pyruvate (R01286, EC 4.4.1.13). Catalysed by cysteine-S-conjugate beta-lyase: O1G22_05110.
Step 9: L-Homocysteine => L-Methionine. 5-Methyltetrahydrofolate + L-Homocysteine <=> Tetrahydrofolate + L-Methionine (R00946, EC 2.1.1.13). Catalysed by 5-methyltetrahydrofolate--homocysteine methyltransferase: metH (O1G22_33415).

## Histidine biosynthesis, PRPP => histidine (module M00026, complete in this genome)
Step 1: 5-Phospho-alpha-D-ribose 1-diphosphate => 1-(5-Phospho-D-ribosyl)-ATP. 1-(5-Phospho-D-ribosyl)-ATP + Diphosphate <=> ATP + 5-Phospho-alpha-D-ribose 1-diphosphate (R01071, EC 2.4.2.17). Catalysed by ATP phosphoribosyltransferase: hisG (O1G22_34590).
Step 2: 1-(5-Phospho-D-ribosyl)-ATP => Phosphoribosyl-AMP. 1-(5-Phospho-D-ribosyl)-ATP + H2O <=> Phosphoribosyl-AMP + Diphosphate (R04035, EC 3.6.1.31). Catalysed by phosphoribosyl-ATP pyrophosphohydrolase: O1G22_34585.
Step 3: Phosphoribosyl-AMP => 5-(5-Phospho-D-ribosylaminoformimino)-1-(5-phosphoribosyl)-imidazole-4-carboxamide. Phosphoribosyl-AMP + H2O <=> 5-(5-Phospho-D-ribosylaminoformimino)-1-(5-phosphoribosyl)-imidazole-4-carboxamide (R04037, EC 3.5.4.19). Catalysed by phosphoribosyl-AMP cyclohydrolase: hisI (O1G22_31010).
Step 4: 5-(5-Phospho-D-ribosylaminoformimino)-1-(5-phosphoribosyl)-imidazole-4-carboxamide <=> N-(5'-Phospho-D-1'-ribulosylformimino)-5-amino-1-(5''-phospho-D-ribosyl)-4-imidazolecarboxamide (R04640, EC 5.3.1.16). Catalysed by phosphoribosyl isomerase A: priA (O1G22_30970).
Step 5: N-(5'-Phospho-D-1'-ribulosylformimino)-5-amino-1-(5''-phospho-D-ribosyl)-4-imidazolecarboxamide => D-erythro-1-(Imidazol-4-yl)glycerol 3-phosphate. N-(5'-Phospho-D-1'-ribulosylformimino)-5-amino-1-(5''-phospho-D-ribosyl)-4-imidazolecarboxamide + L-Glutamine <=> D-erythro-1-(Imidazol-4-yl)glycerol 3-phosphate + 1-(5'-Phosphoribosyl)-5-amino-4-imidazolecarboxamide + L-Glutamate (R04558, EC 4.3.2.10). Catalysed by imidazole glycerol-phosphate synthase subunit HisF: hisF (O1G22_30980); imidazole glycerol-phosphate synthase subunit HisH: hisH (O1G22_30965).
Step 6: D-erythro-1-(Imidazol-4-yl)glycerol 3-phosphate => 3-(Imidazol-4-yl)-2-oxopropyl phosphate. D-erythro-1-(Imidazol-4-yl)glycerol 3-phosphate <=> 3-(Imidazol-4-yl)-2-oxopropyl phosphate + H2O (R03457, EC 4.2.1.19). Catalysed by imidazoleglycerol-phosphate dehydratase: hisB (O1G22_30955).
Step 7: 3-(Imidazol-4-yl)-2-oxopropyl phosphate => L-Histidinol phosphate. L-Histidinol phosphate + 2-Oxoglutarate <=> 3-(Imidazol-4-yl)-2-oxopropyl phosphate + L-Glutamate (R03243, EC 2.6.1.9). Catalysed by histidinol-phosphate aminotransferase: hisC (O1G22_21395), O1G22_30950, cobC (O1G22_32255).
Step 8: L-Histidinol phosphate => L-Histidinol. L-Histidinol phosphate + H2O <=> L-Histidinol + Orthophosphate (R03013, EC 3.1.3.15). Catalysed by histidinol-phosphatase: hisN (O1G22_14565).
Step 9: L-Histidinol => L-Histidinal. L-Histidinol + NAD+ <=> L-Histidinal + NADH + H+ (R03012, EC 1.1.1.23). Catalysed by histidinol dehydrogenase: hisD (O1G22_30945).
Step 10: L-Histidinal => L-Histidine. L-Histidinal + H2O + NAD+ <=> L-Histidine + NADH + H+ (R01163, EC 1.1.1.23). Catalysed by histidinol dehydrogenase: hisD.

## Ornithine biosynthesis, glutamate => ornithine (module M00028, complete in this genome)
Step 1: L-Glutamate => N-Acetyl-L-glutamate. Acetyl-CoA + L-Glutamate <=> CoA + N-Acetyl-L-glutamate (R00259, EC 2.3.1.1). Catalysed by amino-acid N-acetyltransferase: O1G22_18490; glutamate N-acetyltransferase / amino-acid N-acetyltransferase: argJ (O1G22_15280), argJ (O1G22_33800); N-acetylglutamate synthase: O1G22_15000.
Step 2: N-Acetyl-L-glutamate => N-Acetyl-L-glutamate 5-phosphate. ATP + N-Acetyl-L-glutamate <=> ADP + N-Acetyl-L-glutamate 5-phosphate (R02649, EC 2.7.2.8). Catalysed by acetylglutamate kinase: argB (O1G22_20870), argB (O1G22_33805), O1G22_44230.
Step 3: N-Acetyl-L-glutamate 5-phosphate => N-Acetyl-L-glutamate 5-semialdehyde. N-Acetyl-L-glutamate 5-semialdehyde + Orthophosphate + NADP+ <=> N-Acetyl-L-glutamate 5-phosphate + NADPH + H+ (R03443, EC 1.2.1.38). Catalysed by N-acetyl-gamma-glutamyl-phosphate reductase: argC (O1G22_33795).
Step 4: N-Acetyl-L-glutamate 5-semialdehyde => N-Acetylornithine. N-Acetylornithine + 2-Oxoglutarate <=> N-Acetyl-L-glutamate 5-semialdehyde + L-Glutamate (R02283, EC 2.6.1.11). Catalysed by acetylornithine/N-succinyldiaminopimelate aminotransferase: O1G22_33810.
Step 5: N-Acetylornithine => L-Ornithine. N-Acetylornithine + H2O <=> Acetate + L-Ornithine (R00669, EC 3.5.1.16). Catalysed by acetylornithine deacetylase: O1G22_18070. Alternatively: N-Acetylornithine + L-Glutamate <=> L-Ornithine + N-Acetyl-L-glutamate (R02282, EC 2.3.1.35). Catalysed by glutamate N-acetyltransferase / amino-acid N-acetyltransferase: argJ.

## Glycolysis, core module involving three-carbon compounds (module M00002, complete in this genome)
Step 1: Glycerone phosphate <=> D-Glyceraldehyde 3-phosphate. D-Glyceraldehyde 3-phosphate <=> Glycerone phosphate (R01015, EC 5.3.1.1). Catalysed by triosephosphate isomerase (TIM): tpiA (O1G22_31730).
Step 2: D-Glyceraldehyde 3-phosphate <=> 3-Phospho-D-glyceroyl phosphate. D-Glyceraldehyde 3-phosphate + Orthophosphate + NAD+ <=> 3-Phospho-D-glyceroyl phosphate + NADH + H+ (R01061, EC 1.2.1.12). Catalysed by glyceraldehyde 3-phosphate dehydrogenase (phosphorylating): gap (O1G22_03730), gap (O1G22_31720), O1G22_38540.
Step 3: 3-Phospho-D-glyceroyl phosphate <=> 3-Phospho-D-glycerate. ATP + 3-Phospho-D-glycerate <=> ADP + 3-Phospho-D-glyceroyl phosphate (R01512, EC 2.7.2.3). Catalysed by phosphoglycerate kinase: O1G22_31725.
Step 4: 3-Phospho-D-glycerate <=> 2-Phospho-D-glycerate. 2-Phospho-D-glycerate <=> 3-Phospho-D-glycerate (R01518, EC 5.4.2.11). Catalysed by 2,3-bisphosphoglycerate-dependent phosphoglycerate mutase: O1G22_22870, rosC (O1G22_43685); 2,3-bisphosphoglycerate-dependent phosphoglycerate mutase: O1G22_02275.
Step 5: 2-Phospho-D-glycerate <=> Phosphoenolpyruvate. 2-Phospho-D-glycerate <=> Phosphoenolpyruvate + H2O (R00658, EC 4.2.1.11). Catalysed by enolase 1/2/3: eno (O1G22_24980).
Step 6: Phosphoenolpyruvate => Pyruvate. ATP + Pyruvate <=> ADP + Phosphoenolpyruvate (R00200, EC 2.7.1.40). Catalysed by pyruvate kinase: pyk (O1G22_13605), pyk (O1G22_31225).

## Pentose phosphate pathway, non-oxidative phase, fructose-6P => ribose-5P (module M00007, complete in this genome)
Step 1: D-Fructose 6-phosphate + D-Glyceraldehyde 3-phosphate <=> D-Erythrose 4-phosphate + D-Xylulose 5-phosphate (R01067, EC 2.2.1.1). Catalysed by transketolase: O1G22_06790, tkt (O1G22_07390), O1G22_08050, tkt (O1G22_31815), O1G22_44235, O1G22_44240.
Step 2: D-Erythrose 4-phosphate + D-Fructose 6-phosphate <=> Sedoheptulose 7-phosphate + D-Glyceraldehyde 3-phosphate. Sedoheptulose 7-phosphate + D-Glyceraldehyde 3-phosphate <=> D-Erythrose 4-phosphate + D-Fructose 6-phosphate (R08575, EC 2.2.1.2). Catalysed by transaldolase: tal (O1G22_07395), tal (O1G22_31810).
Step 3: Sedoheptulose 7-phosphate + D-Glyceraldehyde 3-phosphate <=> D-Ribose 5-phosphate + D-Xylulose 5-phosphate (R01641, EC 2.2.1.1). Catalysed by transketolase: O1G22_06790, tkt, O1G22_08050, O1G22_44235, O1G22_44240.
Step 4: D-Xylulose 5-phosphate <=> D-Ribulose 5-phosphate. D-Ribulose 5-phosphate <=> D-Xylulose 5-phosphate (R01529, EC 5.1.3.1). Catalysed by ribulose-phosphate 3-epimerase: rpe (O1G22_34445).
Step 5: D-Ribulose 5-phosphate <=> D-Ribose 5-phosphate. D-Ribose 5-phosphate <=> D-Ribulose 5-phosphate (R01056, EC 5.3.1.6). Catalysed by ribose 5-phosphate isomerase B: O1G22_27875, O1G22_37480.

## Serine biosynthesis, glycerate-3P => serine (module M00020, complete in this genome)
Step 1: 3-Phospho-D-glycerate <=> 3-Phosphonooxypyruvate. 3-Phospho-D-glycerate + NAD+ <=> 3-Phosphonooxypyruvate + NADH + H+ (R01513, EC 1.1.1.95). Catalysed by D-3-phosphoglycerate dehydrogenase / 2-oxoglutarate reductase: serA (O1G22_13040).
Step 2: 3-Phosphonooxypyruvate <=> O-Phospho-L-serine. O-Phospho-L-serine + 2-Oxoglutarate <=> 3-Phosphonooxypyruvate + L-Glutamate (R04173, EC 2.6.1.52). Catalysed by phosphoserine aminotransferase: serC (O1G22_23440).
Step 3: O-Phospho-L-serine => L-Serine. O-Phospho-L-serine + H2O <=> L-Serine + Orthophosphate (R00582, EC 3.1.3.3). Catalysed by phosphoserine phosphatase: O1G22_21300, serB (O1G22_32565).

## Citrate cycle, first carbon oxidation, oxaloacetate => 2-oxoglutarate (module M00010, complete in this genome)
Step 1: Oxaloacetate + Acetyl-CoA => Citrate. Citrate + CoA <=> Acetyl-CoA + H2O + Oxaloacetate (R00351, EC 2.3.3.1). Catalysed by citrate synthase: O1G22_11150, O1G22_11155, O1G22_23520, O1G22_27145.
Step 2: Citrate => Isocitrate. Citrate <=> cis-Aconitate + H2O (R01325, EC 4.2.1.3). Catalysed by aconitate hydratase A / 2-methylisocitrate dehydratase: acnA (O1G22_10290). Then: Isocitrate <=> cis-Aconitate + H2O (R01900, EC 4.2.1.3). Catalysed by aconitate hydratase A / 2-methylisocitrate dehydratase: acnA. Alternatively: Citrate <=> Isocitrate (R01324, EC 4.2.1.3). Catalysed by aconitate hydratase A / 2-methylisocitrate dehydratase: acnA.
Step 3: Isocitrate => 2-Oxoglutarate. Isocitrate + NADP+ <=> Oxalosuccinate + NADPH + H+ (R01899, EC 1.1.1.42). Catalysed by isocitrate dehydrogenase: O1G22_06370. Then: Oxalosuccinate <=> 2-Oxoglutarate + CO2 (R00268, EC 1.1.1.42). Catalysed by isocitrate dehydrogenase: O1G22_06370. Alternatively: Isocitrate + NADP+ <=> 2-Oxoglutarate + CO2 + NADPH + H+ (R00267, EC 1.1.1.42). Catalysed by isocitrate dehydrogenase: O1G22_06370.

## Proline biosynthesis, glutamate => proline (module M00015, complete in this genome)
Step 1: L-Glutamate => L-Glutamyl 5-phosphate. ATP + L-Glutamate <=> ADP + L-Glutamyl 5-phosphate (R00239, EC 2.7.2.11). Catalysed by glutamate 5-kinase: proB (O1G22_28095).
Step 2: L-Glutamyl 5-phosphate => L-Glutamate 5-semialdehyde. L-Glutamate 5-semialdehyde + Orthophosphate + NADP+ <=> L-Glutamyl 5-phosphate + NADPH + H+ (R03313, EC 1.2.1.41). Catalysed by glutamate-5-semialdehyde dehydrogenase: O1G22_28105.
Step 3: L-Glutamate 5-semialdehyde => (S)-1-Pyrroline-5-carboxylate. L-Glutamate 5-semialdehyde <=> (S)-1-Pyrroline-5-carboxylate + H2O (R03314). Non-enzymatic.
Step 4: (S)-1-Pyrroline-5-carboxylate => L-Proline. L-Proline + NADP+ <=> (S)-1-Pyrroline-5-carboxylate + NADPH + H+ (R01251, EC 1.5.1.2). Catalysed by pyrroline-5-carboxylate reductase: proC (O1G22_18340).

## Arginine biosynthesis, ornithine => arginine (module M00844, complete in this genome)
Step 1: Carbamoyl phosphate + L-Ornithine => L-Citrulline. Carbamoyl phosphate + L-Ornithine <=> Orthophosphate + L-Citrulline (R01398, EC 2.1.3.3). Catalysed by ornithine carbamoyltransferase: argF (O1G22_10490).
Step 2: L-Citrulline + L-Aspartate => N-(L-Arginino)succinate. ATP + L-Citrulline + L-Aspartate <=> AMP + Diphosphate + N-(L-Arginino)succinate (R01954, EC 6.3.4.5). Catalysed by argininosuccinate synthase: argG (O1G22_03740), O1G22_33890.
Step 3: N-(L-Arginino)succinate => L-Arginine + Fumarate. N-(L-Arginino)succinate <=> Fumarate + L-Arginine (R01086, EC 4.3.2.1). Catalysed by argininosuccinate lyase: argH (O1G22_33895), argH (O1G22_40840).

## Cysteine biosynthesis, homocysteine + serine => cysteine (module M00338, complete in this genome)
Step 1: L-Serine + L-Homocysteine => L-Cystathionine. L-Serine + L-Homocysteine <=> L-Cystathionine + H2O (R01290, EC 4.2.1.22). Catalysed by cystathionine beta-synthase: O1G22_25060.
Step 2: L-Cystathionine => L-Cysteine. L-Cystathionine + H2O <=> L-Cysteine + Ammonia + 2-Oxobutanoate (R01001, EC 4.4.1.1). Catalysed by cystathionine gamma-lyase: O1G22_21320.

## Shikimate pathway, phosphoenolpyruvate + erythrose-4P => chorismate (module M00022, partly present)
Step 1: Phosphoenolpyruvate + D-Erythrose 4-phosphate => 2-Dehydro-3-deoxy-D-arabino-heptonate 7-phosphate. Phosphoenolpyruvate + D-Erythrose 4-phosphate + H2O <=> 2-Dehydro-3-deoxy-D-arabino-heptonate 7-phosphate + Orthophosphate (R01826, EC 2.5.1.54). Catalysed by 3-deoxy-7-phosphoheptulonate synthase: O1G22_30625, O1G22_43760.
Step 2: 2-Dehydro-3-deoxy-D-arabino-heptonate 7-phosphate => 3-Dehydroquinate. 2-Dehydro-3-deoxy-D-arabino-heptonate 7-phosphate <=> 3-Dehydroquinate + Orthophosphate (R03083, EC 4.2.3.4). Catalysed by 3-dehydroquinate synthase: aroB (O1G22_34330).
Step 3: 3-Dehydroquinate => 3-Dehydroshikimate. 3-Dehydroquinate <=> 3-Dehydroshikimate + H2O (R03084, EC 4.2.1.10). Catalysed by 3-dehydroquinate dehydratase II: aroQ (O1G22_31635).
Step 4: 3-Dehydroshikimate => Shikimate. Reaction R02413. No gene is listed for this step.
Step 5: Shikimate => Shikimate 3-phosphate. ATP + Shikimate <=> ADP + Shikimate 3-phosphate (R02412, EC 2.7.1.71). Catalysed by shikimate kinase: O1G22_04050, O1G22_34325.
Step 6: Shikimate 3-phosphate => 5-O-(1-Carboxyvinyl)-3-phosphoshikimate. Phosphoenolpyruvate + Shikimate 3-phosphate <=> Orthophosphate + 5-O-(1-Carboxyvinyl)-3-phosphoshikimate (R03460, EC 2.5.1.19). Catalysed by 3-phosphoshikimate 1-carboxyvinyltransferase: aroA (O1G22_14540), aroA (O1G22_27005).
Step 7: 5-O-(1-Carboxyvinyl)-3-phosphoshikimate => Chorismate. 5-O-(1-Carboxyvinyl)-3-phosphoshikimate <=> Chorismate + Orthophosphate (R01714, EC 4.2.3.5). Catalysed by chorismate synthase: aroC (O1G22_04055), aroC (O1G22_34320).

## Tryptophan biosynthesis, chorismate => tryptophan (module M00023, partly present)
Step 1: Chorismate => Anthranilate. Chorismate + Ammonia <=> Anthranilate + Pyruvate + H2O (R00985, EC 4.1.3.27). Catalysed by anthranilate synthase component I: O1G22_31015. Alternatively: Chorismate + L-Glutamine <=> Anthranilate + Pyruvate + L-Glutamate (R00986, EC 4.1.3.27). Catalysed by anthranilate synthase component I: O1G22_31015.
Step 2: Anthranilate => N-(5-Phospho-D-ribosyl)anthranilate. N-(5-Phospho-D-ribosyl)anthranilate + Diphosphate <=> Anthranilate + 5-Phospho-alpha-D-ribose 1-diphosphate (R01073, EC 2.4.2.18). Catalysed by anthranilate phosphoribosyltransferase: trpD (O1G22_30485).
Step 3: N-(5-Phospho-D-ribosyl)anthranilate <=> 1-(2-Carboxyphenylamino)-1-deoxy-D-ribulose 5-phosphate (R03509, EC 5.3.1.24). Catalysed by phosphoribosyl isomerase A: priA.
Step 4: 1-(2-Carboxyphenylamino)-1-deoxy-D-ribulose 5-phosphate => Indoleglycerol phosphate. 1-(2-Carboxyphenylamino)-1-deoxy-D-ribulose 5-phosphate <=> Indoleglycerol phosphate + CO2 + H2O (R03508, EC 4.1.1.48). Catalysed by indole-3-glycerol phosphate synthase: trpC (O1G22_31040).
Step 5: Indoleglycerol phosphate => L-Tryptophan. L-Serine + Indoleglycerol phosphate <=> L-Tryptophan + D-Glyceraldehyde 3-phosphate + H2O (R02722, EC 4.2.1.20). Catalysed by tryptophan synthase alpha chain: trpA (O1G22_31050); tryptophan synthase beta chain: trpB (O1G22_31045); tryptophan synthase beta chain: O1G22_20935.

## Phenylalanine biosynthesis, chorismate => phenylpyruvate => phenylalanine (module M00024, partly present)
Step 1: Chorismate <=> Prephenate (R01715, EC 5.4.99.5). Catalysed by chorismate mutase: O1G22_31190; chorismate mutase: O1G22_12085, O1G22_16620; chorismate mutase: aroH (O1G22_32810).
Step 2: Prephenate => Phenylpyruvate. Prephenate <=> Phenylpyruvate + H2O + CO2 (R01373, EC 4.2.1.51). Catalysed by prephenate dehydratase: pheA (O1G22_21495).
Step 3: Phenylpyruvate => L-Phenylalanine. L-Phenylalanine + 2-Oxoglutarate <=> Phenylpyruvate + L-Glutamate (R00694, EC 2.6.1.1, 2.6.1.9). Catalysed by aspartate aminotransferase: O1G22_00410, O1G22_17235; histidinol-phosphate aminotransferase: hisC, O1G22_30950, cobC.

## Tyrosine biosynthesis, chorismate => HPP => tyrosine (module M00025, partly present)
Step 1: Chorismate => Prephenate. Reaction R01715 (O1G22_31190, O1G22_12085, O1G22_16620, aroH), as in step 1 of module M00024.
Step 2: Prephenate => 3-(4-Hydroxyphenyl)pyruvate. Prephenate + NAD+ <=> 3-(4-Hydroxyphenyl)pyruvate + CO2 + NADH + H+ (R01728, EC 1.3.1.12). Catalysed by prephenate dehydrogenase: O1G22_32815.
Step 3: 3-(4-Hydroxyphenyl)pyruvate => L-Tyrosine. L-Tyrosine + 2-Oxoglutarate <=> 3-(4-Hydroxyphenyl)pyruvate + L-Glutamate (R00734, EC 2.6.1.1, 2.6.1.9). Catalysed by aspartate aminotransferase: O1G22_00410, O1G22_17235; histidinol-phosphate aminotransferase: hisC, O1G22_30950, cobC.

## Isoleucine biosynthesis, pyruvate => 2-oxobutanoate (module M00535, partly present)
Step 1: Pyruvate => (R)-2-Methylmalate. Reaction R07399. No gene is listed for this step.
Step 2: (R)-2-Methylmalate => 2-Methylmaleate. (R)-2-Methylmalate <=> 2-Methylmaleate + H2O (R03896, EC 4.2.1.35). Catalysed by 3-isopropylmalate/(R)-2-methylmalate dehydratase large subunit: leuC (O1G22_12760); 3-isopropylmalate/(R)-2-methylmalate dehydratase small subunit: leuD (O1G22_12755).
Step 3: 2-Methylmaleate => D-erythro-3-Methylmalate. 2-Methylmaleate + H2O <=> D-erythro-3-Methylmalate (R03898, EC 4.2.1.35). Catalysed by 3-isopropylmalate/(R)-2-methylmalate dehydratase large subunit: leuC; 3-isopropylmalate/(R)-2-methylmalate dehydratase small subunit: leuD.
Step 4: D-erythro-3-Methylmalate => 2-Oxobutanoate. 2-Oxobutanoate + CO2 + NADH + H+ <=> D-erythro-3-Methylmalate + NAD+ (R00994, EC 1.1.1.85). Catalysed by 3-isopropylmalate dehydrogenase: O1G22_12975.

## Formaldehyde assimilation, ribulose monophosphate pathway (module M00345, partly present)
Step 1: D-Ribulose 5-phosphate + Formaldehyde <=> D-arabino-Hex-3-ulose 6-phosphate. Reaction R05338. No gene is listed for this step.
Step 2: D-arabino-Hex-3-ulose 6-phosphate <=> D-Fructose 6-phosphate. Reaction R05339. No gene is listed for this step.
Step 3: D-Fructose 6-phosphate <=> D-Fructose 1,6-bisphosphate. ATP + D-Fructose 6-phosphate <=> ADP + D-Fructose 1,6-bisphosphate (R00756, EC 2.7.1.11). Catalysed by ATP-dependent phosphofructokinase / diphosphate-dependent phosphofructokinase: O1G22_13590, O1G22_30615, O1G22_35730.
Step 4: D-Fructose 1,6-bisphosphate <=> D-Glyceraldehyde 3-phosphate. D-Fructose 1,6-bisphosphate <=> Glycerone phosphate + D-Glyceraldehyde 3-phosphate (R01068, EC 4.1.2.13). Catalysed by fructose-bisphosphate aldolase, class II: fbaA (O1G22_19490), O1G22_36905, O1G22_41110.

## Further reactions
- N-Acetyl-L-citrulline => L-Citrulline. N-Acetyl-L-citrulline + H2O <=> Acetate + L-Citrulline (R09107, EC 3.5.1.16). Catalysed by acetylornithine deacetylase: O1G22_18070.
- L-Threonine => 2-Oxobutanoate. L-Threonine <=> 2-Oxobutanoate + Ammonia (R00996, EC 4.3.1.19). Catalysed by threonine dehydratase: ilvA (O1G22_15715), O1G22_37935.
- L-Methionine => S-Adenosyl-L-methionine. Orthophosphate + Diphosphate + S-Adenosyl-L-methionine <=> ATP + L-Methionine + H2O (R00177, EC 2.5.1.6). Catalysed by S-adenosylmethionine synthetase: metK (O1G22_34420), metK (O1G22_43910).
- L-2-Aminoadipate => LysW-gamma-L-alpha-aminoadipate. L-2-Aminoadipate + alpha-Aminoadipate carrier protein LysW + ATP <=> LysW-gamma-L-alpha-aminoadipate + ADP + Orthophosphate (R09775, EC 6.3.2.43). Catalysed by [lysine-biosynthesis-protein LysW]---L-2-aminoadipate ligase: O1G22_44210.
- O-Phospho-L-homoserine => L-Threonine. O-Phospho-L-homoserine + H2O <=> L-Threonine + Orthophosphate (R01466, EC 4.2.3.1). Catalysed by threonine synthase: thrC (O1G22_13980), O1G22_18815, thrC (O1G22_23145).
- L-Arogenate => L-Phenylalanine. L-Arogenate <=> L-Phenylalanine + H2O + CO2 (R00691, EC 4.2.1.51). Catalysed by prephenate dehydratase: pheA.
- D-Ribose 5-phosphate => 5-Phospho-alpha-D-ribose 1-diphosphate. ATP + D-Ribose 5-phosphate <=> AMP + 5-Phospho-alpha-D-ribose 1-diphosphate (R01049, EC 2.7.6.1). Catalysed by ribose-phosphate pyrophosphokinase: O1G22_05570, O1G22_24810.
- L-Aspartate 4-semialdehyde => L-2,4-Diaminobutanoate. L-Glutamate + L-Aspartate 4-semialdehyde <=> 2-Oxoglutarate + L-2,4-Diaminobutanoate (R06977, EC 2.6.1.76). Catalysed by diaminobutyrate-2-oxoglutarate transaminase: O1G22_11360, ectB (O1G22_32180).
- Pyruvate => Oxaloacetate. ATP + Pyruvate + HCO3- <=> ADP + Orthophosphate + Oxaloacetate (R00344, EC 6.4.1.1). Catalysed by pyruvate carboxylase: O1G22_04455.
- 3-Methyl-2-oxobutanoic acid => alpha-Isopropylmalate. alpha-Isopropylmalate + CoA <=> Acetyl-CoA + 3-Methyl-2-oxobutanoic acid + H2O (R01213, EC 2.3.3.13). Catalysed by 2-isopropylmalate synthase: cimA (O1G22_12930), O1G22_13370, leuA (O1G22_28425).
- alpha-Isopropylmalate => (2R,3S)-3-Isopropylmalate. (2R,3S)-3-Isopropylmalate <=> alpha-Isopropylmalate (R10170, EC 4.2.1.33). Catalysed by 3-isopropylmalate/(R)-2-methylmalate dehydratase large subunit: leuC; 3-isopropylmalate/(R)-2-methylmalate dehydratase small subunit: leuD.
- (2R,3S)-3-Isopropylmalate => 4-Methyl-2-oxopentanoate. (2R,3S)-3-Isopropylmalate + NAD+ <=> 4-Methyl-2-oxopentanoate + CO2 + NADH + H+ (R10052, EC 1.1.1.85). Catalysed by 3-isopropylmalate dehydrogenase: O1G22_12975.
- L-Aspartate <=> Oxaloacetate. L-Aspartate + 2-Oxoglutarate <=> Oxaloacetate + L-Glutamate (R00355, EC 2.6.1.1). Catalysed by aspartate aminotransferase: O1G22_00410, O1G22_17235.
- L-Aspartate => L-Asparagine. ATP + L-Aspartate + L-Glutamine + H2O <=> AMP + Diphosphate + L-Asparagine + L-Glutamate (R00578, EC 6.3.5.4). Catalysed by asparagine synthase (glutamine-hydrolysing): asnB (O1G22_01445), asnB (O1G22_37640).
- L-Glutamate => L-Glutamine. ATP + L-Glutamate + Ammonia <=> ADP + Orthophosphate + L-Glutamine (R00253, EC 6.3.1.2). Catalysed by glutamine synthetase: O1G22_06760, glnA (O1G22_29855), O1G22_30000, glnA (O1G22_30190), O1G22_33630, O1G22_42200.
- L-Glutamine => L-Glutamate. 2 L-Glutamate + NADP+ <=> L-Glutamine + 2-Oxoglutarate + NADPH + H+ (R00114, EC 1.4.1.13). Catalysed by glutamate synthase (NADPH) large chain: gltB (O1G22_31105); glutamate synthase (NADPH) small chain: O1G22_31110, O1G22_31535.
- L-Threonine <=> Glycine. L-Threonine <=> Glycine + Acetaldehyde (R00751, EC 4.1.2.48). Catalysed by threonine aldolase: O1G22_36755, ltaE (O1G22_40835).
- Glycine <=> L-Serine. 5,10-Methylenetetrahydrofolate + Glycine + H2O <=> Tetrahydrofolate + L-Serine (R00945, EC 2.1.2.1). Catalysed by glycine hydroxymethyltransferase: O1G22_13305, O1G22_13935, O1G22_16280, O1G22_39825.
- L-Serine => Pyruvate. L-Serine <=> Pyruvate + Ammonia (R00220, EC 4.3.1.17, 4.3.1.19). Catalysed by L-serine dehydratase: O1G22_13310, O1G22_39900; threonine dehydratase: ilvA, O1G22_37935.
- 2-Oxoglutarate <=> L-Glutamate. L-Alanine + 2-Oxoglutarate <=> Pyruvate + L-Glutamate (R00258, EC 2.6.1.2). Catalysed by alanine-synthesizing transaminase: O1G22_09075, O1G22_15620.
- (S)-1-Pyrroline-5-carboxylate => L-Proline. L-Proline + NAD+ <=> (S)-1-Pyrroline-5-carboxylate + NADH + H+ (R01248, EC 1.5.1.2). Catalysed by pyrroline-5-carboxylate reductase: proC.
- L-Histidinol => L-Histidine. L-Histidinol + 2 NAD+ + H2O <=> L-Histidine + 2 NADH + 2 H+ (R01158, EC 1.1.1.23). Catalysed by histidinol dehydrogenase: hisD.
- L-Leucine <=> 4-Methyl-2-oxopentanoate. L-Leucine + 2-Oxoglutarate <=> 4-Methyl-2-oxopentanoate + L-Glutamate (R01090, EC 2.6.1.42). Catalysed by branched-chain amino acid aminotransferase: O1G22_12970, O1G22_34030.

## Modules complete in this genome
- Valine/isoleucine biosynthesis, pyruvate => valine / 2-oxobutanoate => isoleucine (M00019)
- Serine biosynthesis, glycerate-3P => serine (M00020)
- Histidine biosynthesis, PRPP => histidine (M00026)
- Ornithine biosynthesis, glutamate => ornithine (M00028)
- Ectoine biosynthesis, aspartate => ectoine (M00033)
- Cysteine biosynthesis, homocysteine + serine => cysteine (M00338)
- Citrate cycle, first carbon oxidation, oxaloacetate => 2-oxoglutarate (M00010)
- Glycolysis, core module involving three-carbon compounds (M00002)
- PRPP biosynthesis, ribose-5P => PRPP (M00005)
- Pentose phosphate pathway, non-oxidative phase, fructose-6P => ribose-5P (M00007)
- Proline biosynthesis, glutamate => proline (M00015)
- Lysine biosynthesis, succinyl-DAP pathway, aspartate => lysine (M00016)
- Methionine biosynthesis, aspartate => homoserine => methionine (M00017)
- Threonine biosynthesis, aspartate => homoserine => threonine (M00018)
- Isoleucine biosynthesis, threonine => 2-oxobutanoate => isoleucine (M00570)
- Leucine biosynthesis, 2-oxoisovalerate => 2-oxoisocaproate (M00432)
- Arginine biosynthesis, ornithine => arginine (M00844)
